One subsystem of AGORA2 Burkholderia cenocepacia PC184, a genome-scale metabolic model of Burkholderia cenocepacia PC184, version 2.01: 30 reactions and 74 genes.

reaction | equation | compartment | EC | gene rule | PMID
L-Citramalyl-CoA hydro-lyase | (3S)-citramalyl-CoA(5-) <=> H2O + itaconyl-CoA(5-) | cytosol | - | dgoD | -
aldehyde dehydrogenase (aminoacetaldehyde, nad[c]) | Aminoacetaldehyde + H2O + NAD+ <=> Glycine + 2 H+ + NADH | cytosol | 1.2.1.3 | WP_034174714.1 or BCPG_RS12430 or WP_006479808.1 or BCPG_RS29520 or WP_034175240.1 or BCPG_RS21670 or WP_006480682.1 or WP_006479018.1 or WP_006481366.1 or BCPG_RS09115 or WP_006479522.1 or WP_034174849.1 or WP_034175468.1 or BCPG_RS16040 or WP_006478126.1 or WP_034175147.1 or WP_006478773.1 or WP_034174112.1 | -
Acetyl-CoA:carbon-dioxide ligase (ADP-forming) | Acetyl-CoA + Carboxybiotin-carboxyl-carrier protein => Holocarboxylase (biotin covalent bound to Lys residue of apoC) + Malonyl-CoA | cytosol | 6.4.1.2 | BCPG_RS14230 and BCPG_RS19045 | -
Acyl-CoA hydrolase | Acyl coenzyme A + H2O <=> R total + CoA + 2 H+ | cytosol | - | BCPG_RS11000 or BCPG_RS03680 | -
(R)-Acetoin racemase | (R)-Acetoin <=> (S)-Acetoin | cytosol | - | BCPG_RS06415 or WP_006477038.1 | -
2-Oxogluterate synthase | CO2 + NADH + Succinyl-CoA => 2-Oxoglutarate + CoA + NAD+ | cytosol | 1.2.4.2, 1.8.1.4, 2.3.1.61 | BCPG_RS01565 or BCPG_RS01555 | -
alcohol dehydrogenase (glycerol) | D-Glyceraldehyde + H+ + NADH <=> Glycerol + NAD+ | cytosol | 1.1.1.1 | WP_006480411.1 or WP_006479838.1 or BCPG_RS08955 or WP_006479284.1 or BCPG_RS21665 or WP_006479017.1 or BCPG_RS21215 or WP_006479164.1 or BCPG_RS17165 or WP_006479831.1 or WP_027810190.1 or BCPG_RS18785 or WL90_RS13960 or WP_034174722.1 or WP_006476393.1 | -
2-Hydroxyethylenedicarboxylate hydro-lyase | enol-Oxaloacetate <=> Acetylenedicarboxylate + H2O | cytosol | - | WP_006478099.1 or WP_006476545.1 | -
acetylenedicarboxylate carboxy-lyase (pyruvate-forming) | Acetylenedicarboxylate + H2O + H+ <=> CO2 + Pyruvate | cytosol | - | WP_006476545.1 or WP_006478099.1 | -
2-aceto-2-hydroxybutanoate synthase | 2-Oxobutanoate + H+ + Pyruvate => (S)-2-Aceto-2-hydroxybutanoate + CO2 | cytosol | 2.2.1.6 | WP_006479523.1 or WP_006478251.1 | -
D-Lactate Dehydrogenase | D-lactate + NAD+ <=> H+ + NADH + Pyruvate | cytosol | 1.1.1.28 | BCPG_RS05025 or BCPG_RS05025 | -
pyruvaldehyde NAD oxidoreductase | H2O + methylglyoxal + NAD+ <=> 2 H+ + NADH + Pyruvate | cytosol | - | WP_034175134.1 | -
pyruvate oxidase | H2O + Pyruvate + Ubiquinone-8 => Acetate + CO2 + Ubiquinol-8 | cytosol | 1.2.2.2 | BCPG_RS21970 | -
acetate kinase | Acetate + ATP <=> Acetyl phosphate + ADP | cytosol | 2.7.2.1 | BCPG_RS27480 or WP_006480841.1 | -
acylphosphatase (2) | Acetyl phosphate + H2O => Acetate + H+ + phosphate | cytosol | 3.6.1.7 | BCPG_RS24445 | -
phosphotransacetylase | Acetyl-CoA + phosphate <=> Acetyl phosphate + CoA | cytosol | 2.3.1.8 | BCPG_RS27475 or WP_006480840.1 | -
Lactaldehyde Dehydrogenase | H2O + (S)-lactaldehyde + NAD+ => 2 H+ + L-lactate + NADH | cytosol | 1.2.1.22 | BCPG_RS25730 | -
S lactate acetaldehyde lyase formate forming | L-lactate => Acetaldehyde + Formate | cytosol | - | BCPG_RS30780 | -
L-Lactate dehydrogenase, irreversible | 2 Ferricytochrome c + L-lactate => 2 Ferrocytochrome C + 2 H+ + Pyruvate | cytosol | - | BCPG_RS26715 | -
L-Lactate dehydrogenase (ubiquinone) | L-lactate + Ubiquinone-8 => Pyruvate + Ubiquinol-8 | cytosol | 1.1.2.3 | BCPG_RS26715 | -
L-Lactate dehydrogenase (menaquinone) | L-lactate + Menaquinone 8 => Menaquinol 8 + Pyruvate | cytosol | 1.1.2.3 | BCPG_RS26715 | -
Lactaldehyde Dehydrogenase | H2O + (R)-lactaldehyde + NAD+ => 2 H+ + D-lactate + NADH | cytosol | 1.2.1.23 | WP_034175134.1 | -
D-Lactate dehydrogenase irreversible | 2 Ferricytochrome c + D-lactate => 2 Ferrocytochrome C + 2 H+ + Pyruvate | cytosol | 1.1.2.4, 1.1.2.5 | BCPG_RS05025 | -
D-lactate dehydrogenase | D-lactate + Ubiquinone-8 => Pyruvate + Ubiquinol-8 | cytosol | 1.1.2.4 | BCPG_RS05025 | -
Malic Enzyme (NADP) | L-malate + NADP+ => CO2 + NADPH + Pyruvate | cytosol | 1.1.1.40 | BCPG_RS05950 or BCPG_RS21375 or WP_023475566.1 or BCPG_RS08490 | -
Methylglyoxal Synthase | Dihydroxyacetone phosphate => methylglyoxal + phosphate | cytosol | 4.2.3.3 | BCPG_RS13115 or WL90_RS12095 | -
Lactoylglutathione Lyase | Reduced glutathione + methylglyoxal => (R)-S-lactoylglutathionate(1-) | cytosol | 4.4.1.5 | BCPG_RS11045 or WP_006498690.1 or WP_006476430.1 or BCPG_RS19150 or gloA or WP_006481379.1 | -
Hydroxyacylglutathione Hydrolase | H2O + (R)-S-lactoylglutathionate(1-) => Reduced glutathione + H+ + D-lactate | cytosol | 3.1.2.6 | BCPG_RS02620 or WP_006476350.1 | -
phosphoenolpyruvate carboxylase | CO2 + H2O + Phosphoenolpyruvate => H+ + Oxaloacetate + phosphate | cytosol | 4.1.1.31 | BCPG_RS12390 or WP_006478119.1 | -
Pyrophosphate:oxaloacetate carboxy-lyase (transphosphorylating) | Oxaloacetate + Diphosphate => CO2 + Phosphoenolpyruvate + phosphate | cytosol | - | WP_006476678.1 | -

Genes: dgoD, WP_034174714.1, BCPG_RS12430, WP_006479808.1, BCPG_RS29520, WP_034175240.1, BCPG_RS21670, WP_006480682.1, WP_006479018.1, WP_006481366.1, BCPG_RS09115, WP_006479522.1, WP_034174849.1, WP_034175468.1, BCPG_RS16040, WP_006478126.1, WP_034175147.1, WP_006478773.1, WP_034174112.1, BCPG_RS14230, BCPG_RS19045, WP_006479523.1, WP_006478251.1, BCPG_RS27480, WP_006480841.1, BCPG_RS11000, BCPG_RS03680, WP_006476545.1, WP_006478099.1, BCPG_RS06415, WP_006477038.1, BCPG_RS24445, BCPG_RS01565, BCPG_RS01555, WP_006480411.1, WP_006479838.1, BCPG_RS08955, WP_006479284.1, BCPG_RS21665, WP_006479017.1, BCPG_RS21215, WP_006479164.1, BCPG_RS17165, WP_006479831.1, WP_027810190.1, BCPG_RS18785, WL90_RS13960, WP_034174722.1, WP_006476393.1, BCPG_RS05025, BCPG_RS02620, WP_006476350.1, BCPG_RS30780, BCPG_RS25730, WP_034175134.1, BCPG_RS11045, WP_006498690.1, WP_006476430.1, BCPG_RS19150, gloA, WP_006481379.1, BCPG_RS26715, BCPG_RS05950, BCPG_RS21375, WP_023475566.1, BCPG_RS08490, BCPG_RS13115, WL90_RS12095, BCPG_RS21970, BCPG_RS12390, WP_006478119.1, WP_006476678.1, BCPG_RS27475, WP_006480840.1

Subsystem: Pyruvate metabolism